One subsystem of KBase model GCF_001941345.1, a genome-scale metabolic model of Corynebacterium stationis: 6 reactions and 13 genes.
The model file names no subsystems; reactions are grouped by the subsystem or pathway that their identifiers have in BiGG, VMH, KEGG or MetaCyc, so a group may be only a fragment of its pathway.

1. glycolaldehyde:NAD+ oxidoreductase, EC 1.2.1.21
   H2O + NAD + Glycolaldehyde => NADH + 2 H+ + Glycolate  (cytosol)
   Genes: aldA
   KEGG R01333

2. aldehyde dehydrogenase (glyoxylate, NAD)
   H2O + NAD + Glyoxalate <=> NADH + 2 H+ + Oxalate  (cytosol)
   Genes: vdh and exaC and CSTAT_RS12685 and CSTAT_RS03485 and CSTAT_RS10415

3. hydrogen-peroxide:hydrogen-peroxide oxidoreductase, EC 1.11.1.21, 1.11.1.6
   2 H2O2 => 2 H2O + O2  (cytosol)
   Genes: CSTAT_RS01500 and CSTAT_RS04425
   KEGG R00009

4. tartrate dehydrogenase, EC 1.1.1.93
   NAD + Tartrate <=> NADH + H+ + Oxaloglycolate  (cytosol)
   Genes: CSTAT_RS00845
   KEGG R06180

5. meso-Tartaric acid:NAD+ oxidoreductase, EC 1.1.1.93
   NAD + meso-Tartrate <=> NADH + H+ + Oxaloglycolate  (cytosol)
   Genes: CSTAT_RS00845
   KEGG R02545

6. Formate:NAD+ oxidoreductase, EC 1.17.1.9, 1.2.1.2
   NAD + Formate => NADH + CO2  (cytosol)
   Genes: (CSTAT_RS08390 and fdnG) or CSTAT_RS08380 or fdhD
   KEGG R00519

Subsystem: Glyoxylate and dicarboxylate metabolism